Pathway: Two-component system - Lysinibacillus sp. RS11
KEGG pathway lyr02020
Organism: Lysinibacillus sp. RS11 (Prokaryotes > Bacteria > Bacilli > Lysinibacillus)
Genes are placed on KEGG's reference pathway by orthology. The organism may not use every step.
Only part of this genome's gene assignments is listed here.
Class: Environmental Information Processing > Signal transduction

Two-component signal transduction systems enable bacteria to sense, respond, and adapt to changes in their environment or in their intracellular state. Each two-component system consists of a sensor protein-histidine kinase (HK) and a response regulator (RR). In the prototypical two-component pathway, the sensor HK phosphorylates its own conserved His residue in response to a signal(s) in the environment. Subsequently, the phosphoryl group of HK is transferred onto a specific Asp residue on the RR. The activated RR can then effect changes in cellular physiology, often by regulating gene expression. Two-component pathways thus often enable cells to sense and respond to stimuli by inducing changes in transcription.

## Interactions and regulation (reference wiring, genes placed by orthology)
- Key: -> activation, -| inhibition, => induced expression, =| repressed expression, --- binding, -+- dissociation, ..> indirect effect, -/- lost interaction, ... state change.
- Orthophosphate is linked to pnpS (relation type not given)

## Genes
- AB9L17_20625: alkaline phosphatase [K01077; EC 3.1.3.1]
- wecB (AB9L17_03155): UDP-N-acetylglucosamine 2-epimerase (non-hydrolysing) [K01791; EC 5.1.3.14]
- glnA (AB9L17_06275): glutamine synthetase [K01915; EC 6.3.1.2]
- glnA (AB9L17_06605): glutamine synthetase [K01915; EC 6.3.1.2]
- flgM (AB9L17_03620): negative regulator of flagellin synthesis FlgM [K02398]
- motA (AB9L17_21635): chemotaxis protein MotA [K02556]
- rpoN (AB9L17_06750): RNA polymerase sigma-54 factor [K03092]
- rpoN (AB9L17_22535): RNA polymerase sigma-54 factor [K03092]
- dltA (AB9L17_20635): D-alanine--poly(phosphoribitol) ligase subunit 1 [K03367; EC 6.1.1.13]
- csrA (AB9L17_03650): carbon storage regulator [K03563]
- dltD (AB9L17_20650): D-alanine transfer protein [K03740]
- AB9L17_04150: D-alanyl-D-alanine carboxypeptidase family protein [K07260; EC 3.4.17.14]
- AB9L17_22775: D-alanyl-D-alanine carboxypeptidase family protein [K07260; EC 3.4.17.14]
- pnpS (AB9L17_18695): two-component system, OmpR family, phosphate regulon sensor histidine kinase PhoR [K07636; EC 2.7.13.3]
- spo0A (AB9L17_15195): two-component system, response regulator, stage 0 sporulation protein A [K07699]
- liaF (AB9L17_06400): lia operon protein LiaF [K11622]
- dltC (AB9L17_20645): D-alanine--poly(phosphoribitol) ligase subunit 2 [K14188; EC 6.1.1.13]
